Nucleotides and nucleic acids in an organism or community that the file does not name
Subsystem of P1_B8 (Mvgnu/glyclact), a genome-scale metabolic model of an organism or community that the file does not name. It holds 14 reactions and 11 genes.
The model file names no subsystems; reactions are grouped by the subsystem or pathway that their identifiers have in BiGG, VMH, KEGG or MetaCyc, so a group may be only a fragment of its pathway.

1. 3  nucleotidase  3  AMP, EC 3.1.3.6
   3 AMP + H2O <=> Adenosine + Phosphate  (cytosol)
   Genes: MOOJMJEB_04065

2. 3  nucleotidase  3  UMP, EC 3.1.3.6
   3 UMP + H2O <=> Phosphate + Uridine  (cytosol)
   Genes: MOOJMJEB_04065

3. 3  nucleotidase  3  cMP, EC 3.1.3.6
   3 CMP + H2O <=> Cytidine + Phosphate  (cytosol)
   Genes: MOOJMJEB_04065

4. 3  nucleotidase  guanosine 3  phosphate, EC 3.1.3.6
   Guanosine 3 phosphate + H2O <=> Guanosine + Phosphate  (cytosol)
   Genes: MOOJMJEB_04065

5. Deoxycytidine kinase, EC 2.7.1.145, 2.7.1.213, 2.7.1.74
   ATP + Deoxycytidine => ADP + DCMP + H+  (cytosol)
   Genes: MOOJMJEB_06239

6. Deoxyinosine kinase
   ATP + Deoxyinosine => ADP + DIMP C10H12N4O7P + H+  (cytosol)
   Genes: MOOJMJEB_06238

7. NAD kinase  GTP, EC 2.7.1.23
   GTP + NAD+ => GDP + H+ + NADP+  (cytosol)
   Genes: MOOJMJEB_01759

8. NAD kinase  dATP, EC 2.7.1.23
   DATP + NAD+ => DADP + H+ + NADP+  (cytosol)
   Genes: MOOJMJEB_01759

9. NAD kinase  dGTP, EC 2.7.1.23
   DGTP + NAD+ => DGDP + H+ + NADP+  (cytosol)
   Genes: MOOJMJEB_01759

10. NAD kinase  dCTP, EC 2.7.1.23
   DCTP + NAD+ => DCDP + H+ + NADP+  (cytosol)
   Genes: MOOJMJEB_01759

11. NAD kinase  dTTP, EC 2.7.1.23
   DTTP + NAD+ => DTDP + H+ + NADP+  (cytosol)
   Genes: MOOJMJEB_01759

12. Phosphoribosylformylglycinamidine synthase, EC 6.3.5.3
   ATP + N2-Formyl-N1-(5-phospho-D-ribosyl)glycinamide + L-Glutamine + H2O => ADP + 2-(Formamido)-N1-(5-phospho-D-ribosyl)acetamidine + L-Glutamate + 2 H+ + Phosphate  (cytosol)
   Genes: MOOJMJEB_05339 or (MOOJMJEB_05930 and MOOJMJEB_05931 and MOOJMJEB_05932)

13. Phosphoribosylaminoimidazole synthetase, EC 6.3.3.1
   ATP + 2-(Formamido)-N1-(5-phospho-D-ribosyl)acetamidine => ADP + 5-amino-1-(5-phospho-D-ribosyl)imidazole + H+ + Phosphate  (cytosol)
   Genes: MOOJMJEB_05934

14. Uricase, EC 1.7.3.3
   2 H2O + O2 + Urate => Allantoin + CO2 + Hydrogen peroxide  (cytosol)
   Genes: MOOJMJEB_04271 or MOOJMJEB_04272

Genes: MOOJMJEB_04065, MOOJMJEB_06239, MOOJMJEB_06238, MOOJMJEB_01759, MOOJMJEB_05934, MOOJMJEB_05339, MOOJMJEB_05930, MOOJMJEB_05931, MOOJMJEB_05932, MOOJMJEB_04271, MOOJMJEB_04272